AGORA2 Staphylococcus aureus M0769: Histidine metabolism
Organism: Staphylococcus aureus M0769
17 reactions and 16 genes.

1. ATP phosphoribosyltransferase, EC 2.4.2.17
   ATP + 5-Phospho-alpha-D-ribose 1-diphosphate → Diphosphate + 1-(5-Phosphoribosyl)-ATP  (cytosol)
   Genes: 1158695.3.2584_2.peg

2. phosphoribosyl-ATP pyrophosphatase, EC 3.6.1.31
   H2O + 1-(5-Phosphoribosyl)-ATP → H+ + Diphosphate + 1-(5-Phosphoribosyl)-AMP  (cytosol)
   Genes: 1158695.3.2576_5_4.peg

3. phosphoribosyl-AMP cyclohydrolase, EC 3.5.4.19
   H2O + 1-(5-Phosphoribosyl)-AMP → 1-(5-Phosphoribosyl)-5-[(5-phosphoribosylamino)methylideneamino]imidazole-4-carboxamide  (cytosol)
   Genes: 1158695.3.2576_5_4.peg

4. 1-(5-phosphoribosyl)-5-[(5-phosphoribosylamino)methylideneamino)imidazole-4-carboxamide isomerase, EC 5.3.1.16
   1-(5-Phosphoribosyl)-5-[(5-phosphoribosylamino)methylideneamino]imidazole-4-carboxamide ⇌ 5-[(5-phospho-1-deoxyribulos-1-ylamino)methylideneamino]-1-(5-phosphoribosyl)imidazole-4-carboxamide  (cytosol)
   Genes: 1158695.3.2578_6.peg

5. Imidazole-glycerol-3-phosphate synthase, EC 2.4.2.-
   L-glutamine + 5-[(5-phospho-1-deoxyribulos-1-ylamino)methylideneamino]-1-(5-phosphoribosyl)imidazole-4-carboxamide → 5-Amino-1-(5-Phospho-D-ribosyl)imidazole-4-carboxamide + D-erythro-1-(Imidazol-4-yl)glycerol 3-phosphate + L-glutamate + H+  (cytosol)
   Genes: 1158695.3.2579_7.peg

6. imidazoleglycerol-phosphate dehydratase, EC 4.2.1.19
   D-erythro-1-(Imidazol-4-yl)glycerol 3-phosphate → H2O + 3-(Imidazol-4-yl)-2-oxopropyl phosphate  (cytosol)
   Genes: 1158695.3.2580_8.peg

7. Histidinol-phosphate aminotransferase (EC 2.6.1.9)
   2-Oxoglutarate + L-Histidinol phosphate ⇌ L-glutamate + 3-(Imidazol-4-yl)-2-oxopropyl phosphate  (cytosol)
   Genes: U3C_RS17130 and U3C_RS07390

8. histidinol-phosphatase, EC 3.1.3.15
   H2O + L-Histidinol phosphate → L-Histidinol + phosphate  (cytosol)

9. histidinol dehydrogenase, EC 1.1.1.23
   H2O + L-Histidinol + 2 NAD+ → 3 H+ + L-histidine + 2 NADH  (cytosol)
   Genes: 1158695.3.2582_15.peg

10. Histidase, EC 4.3.1.3
   L-histidine → Ammonium + Urocanate  (cytosol)
   Genes: U3C_RS17345

11. Urocanase, EC 4.2.1.49
   H2O + Urocanate → 4-Imidazolone-5-propanoate  (cytosol)
   Genes: U3C_RS15425

12. Imidazolonepropionase, EC 3.5.2.7
   4-Imidazolone-5-propanoate + H2O → N-Formimidoyl-L-glutamate + H+  (cytosol)
   Genes: U3C_RS15420

13. formimidoylglutamase, EC 3.5.3.8
   N-Formimidoyl-L-glutamate + H2O + H+ → Formamide + L-glutamate  (cytosol)
   Genes: U3C_RS15440

14. L-histidinol:NAD+ oxidoreductase
   L-Histidinol + NAD+ ⇌ H+ + L-Histidinal + NADH  (cytosol)
   Genes: U3C_RS17135

15. L-histidinal:NAD+ oxidoreductase
   H2O + L-Histidinal + NAD+ → 2 H+ + L-histidine + NADH  (cytosol)
   Genes: U3C_RS17135

16. Imidazole Acetaldeyde Dehydrogenase, EC 1.2.1.3
   H2O + imidazole-4-acetaldehyde + NAD+ → 2 H+ + imidazol-4-ylacetate + NADH  (cytosol)
   Genes: U3C_RS14400 or U3C_RS13480

17. iad[c] amidohydrolase, EC 3.5.1.4
   H2O + Indole-3-acetamide → indole-3-acetate + Ammonium  (cytosol)
   Genes: U3C_RS13940

Genes: 1158695.3.2584_2.peg, U3C_RS15440, U3C_RS17345, 1158695.3.2582_15.peg, U3C_RS17135, U3C_RS17130, U3C_RS07390, 1158695.3.2579_7.peg, 1158695.3.2580_8.peg, U3C_RS14400, U3C_RS13480, U3C_RS13940, U3C_RS15420, 1158695.3.2576_5_4.peg, 1158695.3.2578_6.peg, U3C_RS15425